Transport in Lactobacillus rhamnosus Lc 705
Subsystem of AGORA2 Lactobacillus rhamnosus Lc 705, a genome-scale metabolic model of Lactobacillus rhamnosus Lc 705, version 2.01. It holds 7 reactions.
Reactions are grouped by the subsystem they have in other AGORA2 strains.

reaction | equation | compartment | EC | gene rule | PMID
Glucuronate transport in via proton symport R-6-Hydroxywarfarin Glucuronate | R-6-Hydroxywarfarin Glucuronate [extracellular] + H+ [extracellular] → R-6-Hydroxywarfarin Glucuronate [cytoplasm] + H+ [cytoplasm] | several | - | - | -
beta-glucuronidase reaction product export R-6-Hydroxywarfarin | R-6-Hydroxywarfarin [cytoplasm] → R-6-Hydroxywarfarin [extracellular] | several | - | - | -
Glucuronate transport in via proton symport R-7-Hydroxy Warfarin Glucuronate | R-7-Hydroxy Warfarin Glucuronate [extracellular] + H+ [extracellular] → R-7-Hydroxy Warfarin Glucuronate [cytoplasm] + H+ [cytoplasm] | several | - | - | -
beta-glucuronidase reaction product export R-7-Hydroxywarfarin | R-7-Hydroxywarfarin [cytoplasm] → R-7-Hydroxywarfarin [extracellular] | several | - | - | -
Glucuronate transport in via proton symport R-8-Hydroxywarfarin Glucuronate | R-8-Hydroxywarfarin Glucuronate [extracellular] + H+ [extracellular] → R-8-Hydroxywarfarin Glucuronate [cytoplasm] + H+ [cytoplasm] | several | - | - | -
beta-glucuronidase reaction product export R-8-Hydroxywarfarin | R-8-Hydroxywarfarin [cytoplasm] → R-8-Hydroxywarfarin [extracellular] | several | - | - | -
Transport of 1,4-Dihydroxy-2-naphthoyl-CoA, hypothetical reaction | 1,4-Dihydroxy-2-naphthoyl-CoA [extracellular] ⇌ 1,4-Dihydroxy-2-naphthoyl-CoA [cytoplasm] | several | - | - | -